AGORA2 Ruminococcus bicirculans ERR2230101: Starch and sucrose metabolism
Organism: Ruminococcus bicirculans ERR2230101
10 reactions and 9 genes.

1. Amylomaltase (maltotriose) (AMALT1), EC 2.4.1.25
   Maltose + maltotriose -> D-glucose + Maltotetraose  (cytosol)
   Genes: ERR2230101.contigs.RAST.CDS.760

2. beta-glucosidase (methyl-alpha-D-glucoside) (MADGBG), EC 3.2.1.21
   Water + alpha-Methyl-D-glucoside <-> D-glucose + methanol  (cytosol)
   Genes: ERR2230101.contigs.RAST.CDS.115 or ERR2230101.contigs.RAST.CDS.868 or ERR2230101.contigs.RAST.CDS.821

3. beta-glucosidase (MBDGBG), EC 3.2.1.21
   Water + beta-Methylglucoside <-> D-glucose + methanol  (cytosol)
   Genes: ERR2230101.contigs.RAST.CDS.821 or ERR2230101.contigs.RAST.CDS.868 or ERR2230101.contigs.RAST.CDS.115

4. Amylomaltase (maltotetraose) (AMALT2), EC 2.4.1.25
   Maltose + Maltotetraose -> D-glucose + maltopentaose  (cytosol)
   Genes: ERR2230101.contigs.RAST.CDS.760

5. Amylomaltase (maltopentaose) (AMALT3), EC 2.4.1.25
   Maltose + maltopentaose -> D-glucose + Maltohexaose  (cytosol)
   Genes: ERR2230101.contigs.RAST.CDS.760

6. Amylomaltase (maltohexaose) (AMALT4), EC 2.4.1.25
   Maltose + Maltohexaose -> D-glucose + maltoheptaose  (cytosol)
   Genes: ERR2230101.contigs.RAST.CDS.760

7. 1,4-beta-D-Glucan glucohydrolase (BGLA), EC 3.2.1.21
   cellobiose + Water -> 2 D-glucose  (cytosol)
   Genes: ERR2230101.contigs.RAST.CDS.115 or ERR2230101.contigs.RAST.CDS.868 or ERR2230101.contigs.RAST.CDS.821

8. beta-fructofuranosidase (FFSD), EC 3.2.1.26
   Water + Sucrose 6-phosphate -> D-Fructose + D-Glucose 6-phosphate  (cytosol)
   Genes: ERR2230101.contigs.RAST.CDS.1191

9. glycogen synthase (ADPGlc) (GLCS1), EC 2.4.1.21
   ADP alpha-D-glucoside(2-) -> ADP + Glycogen + proton  (cytosol)
   Genes: ERR2230101.contigs.RAST.CDS.1141 or ERR2230101.contigs.RAST.CDS.2545

10. glycogen phosphorylase (GLCP)
   Glycogen + hydrogenphosphate -> D-Glucose 1-phosphate  (cytosol)
   Genes: ERR2230101.contigs.RAST.CDS.762 or ERR2230101.contigs.RAST.CDS.1714

Genes: ERR2230101.contigs.RAST.CDS.760, ERR2230101.contigs.RAST.CDS.115, ERR2230101.contigs.RAST.CDS.868, ERR2230101.contigs.RAST.CDS.821, ERR2230101.contigs.RAST.CDS.1191, ERR2230101.contigs.RAST.CDS.762, ERR2230101.contigs.RAST.CDS.1714, ERR2230101.contigs.RAST.CDS.1141, ERR2230101.contigs.RAST.CDS.2545